One subsystem of results_no_weight_file (opencobra/cobratoolbox), a genome-scale metabolic model of Escherichia coli str. K-12 substr. MG1655: 3 reactions.
The model file names no subsystems; reactions are grouped by the subsystem or pathway that their identifiers have in BiGG, VMH, KEGG or MetaCyc, so a group may be only a fragment of its pathway.

reaction | equation | compartment | EC | gene rule | PMID
ribose pyranase | Ribose ⇌ beta-D-Ribofuranose | cytosol | - | - | -
ribose pyranase | Ribose ⇌ beta-D-Ribofuranose | extracellular space | - | - | -
ribose pyranase | Ribose ⇌ beta-D-Ribofuranose | periplasm | - | - | -

Subsystem: ribose phosphorylation